ecoli_k12_genome (kshitijtandon/fisabio-gapseq-workshop): 4-nitrophenol degradation II
Organism: an organism or community that the file does not name
4 reactions and 9 genes.

- H+ + NADH + Maleylacetate → NAD + 3-Oxoadipate in the cytosol. 3-oxoadipate:NAD+ oxidoreductase (EC 1.3.1.32), encoded by NP_414846.1 or NP_415816.1 or NP_415903.4 or NP_415933.1 or NP_415961.1 or NP_416042.2 or NP_417147.1 or NP_418045.4. KEGG R02988; MetaNetX MNXR107871.
- H+ + NADPH + Maleylacetate → NADP + 3-Oxoadipate in the cytosol. 3-oxoadipate:NADP+ oxidoreductase (EC 1.3.1.32), encoded by NP_414846.1 or NP_415816.1 or NP_415903.4 or NP_415933.1 or NP_415961.1 or NP_416042.2 or NP_417147.1 or NP_418045.4. KEGG R02989; MetaNetX MNXR107872.
- 2 H+ + NADH + Hydroxybenzoquinone → NAD + Hydroxyquinol in the cytosol. 1,2,4-trihydroxybenzene:NAD oxidoreductase (EC 1.6.5.7), encoded by NP_415524.1. KEGG R05399; MetaNetX MNXR109547.
- H+ + NADH + 5-Methylmaleylacetate → NAD + 2-Methyl-3-oxoadipate in the cytosol. maleylacetate reductase (EC 1.3.1.32), encoded by NP_414846.1 or NP_415816.1 or NP_415903.4 or NP_415933.1 or NP_415961.1 or NP_416042.2 or NP_417147.1 or NP_418045.4.

Genes: NP_414846.1, NP_415816.1, NP_415903.4, NP_415933.1, NP_415961.1, NP_416042.2, NP_417147.1, NP_418045.4, NP_415524.1